Fatty Acid Degradation in an organism or community that the file does not name
Subsystem of P1_D1 (Mvgnu/glyclact), a genome-scale metabolic model of an organism or community that the file does not name. It holds 3 reactions and 1 gene.
The model file names no subsystems; reactions are grouped by the subsystem or pathway that their identifiers have in BiGG, VMH, KEGG or MetaCyc, so a group may be only a fragment of its pathway.

1. Acyl-CoA dehydrogenase (hexanoyl-CoA) (ACOAD2), EC 1.3.1.44
   H+ + Trans-Hex-2-enoyl-CoA + NADH ⇌ Hexanoyl-CoA (n-C6:0CoA) + NAD+  (cytosol)
   Genes: LEKOLBFH_01336

2. Acyl-CoA dehydrogenase (octanoyl-CoA) (ACOAD3), EC 1.3.99.3
   NAD+ + Octanoyl-CoA (n-C8:0CoA) ⇌ H+ + NADH + Trans-Oct-2-enoyl-CoA  (cytosol)
   Genes: LEKOLBFH_01336

3. Acyl-CoA dehydrogenase (tetradecanoyl-CoA) (ACOAD6), EC 1.3.99.3
   NAD+ + Tetradecanoyl-CoA (n-C14:0CoA) ⇌ H+ + NADH + Trans-Tetradec-2-enoyl-CoA  (cytosol)
   Genes: LEKOLBFH_01336